Degradation of aromatic compounds - Neobacillus drentensis
KEGG pathway ndt01220
Organism: Neobacillus drentensis (Prokaryotes > Bacteria > Bacilli > Neobacillus)
The steps and any description are KEGG's general ones. This genome's genes are matched to them by orthology.
Class: Pathway map

[Catechol meta-cleavage, catechol => acetyl-CoA / 4-methylcatechol => propanoyl-CoA (module M00569, complete in this genome)]
(1) Catechol => 2-Hydroxymuconate semialdehyde. Catechol + Oxygen <=> 2-Hydroxymuconate semialdehyde (R00816, EC 1.13.11.2). Catalysed by catechol 2,3-dioxygenase: L1999_05695; catechol 2,3-dioxygenase: L1999_02780.
(2) 2-Hydroxymuconate semialdehyde => 2-Hydroxymuconate. 2-Hydroxymuconate semialdehyde + NAD+ + H2O <=> 2-Hydroxymuconate + NADH + H+ (R02762, EC 1.2.1.85). Catalysed by aminomuconate-semialdehyde/2-hydroxymuconate-6-semialdehyde dehydrogenase: L1999_11890, L1999_17425, L1999_17850.
(3) 2-Hydroxymuconate <=> gamma-Oxalocrotonate (R03966, EC 5.3.2.6). Catalysed by 4-oxalocrotonate tautomerase: L1999_11905, L1999_15210, L1999_17430, L1999_17835, L1999_28745.
(4) gamma-Oxalocrotonate => 2-Hydroxy-2,4-pentadienoate. gamma-Oxalocrotonate <=> 2-Hydroxy-2,4-pentadienoate + CO2 (R02602, EC 4.1.1.77). Catalysed by 2-oxo-3-hexenedioate decarboxylase: L1999_11900, L1999_17840.
* Alternative to steps 2-4: 2-Hydroxymuconate semialdehyde => 2-Hydroxy-2,4-pentadienoate. 2-Hydroxy-2,4-pentadienoate + Formate <=> 2-Hydroxymuconate semialdehyde + H2O (R02604, EC 3.7.1.9). Catalysed by 2-hydroxymuconate-semialdehyde hydrolase: L1999_08970, L1999_09005.
(5) 2-Hydroxy-2,4-pentadienoate => 4-Hydroxy-2-oxopentanoate. 2-Hydroxy-2,4-pentadienoate + H2O <=> 4-Hydroxy-2-oxopentanoate (R02601, EC 4.2.1.80). Catalysed by 2-keto-4-pentenoate hydratase: L1999_03370, L1999_11895, L1999_17435, L1999_17440, L1999_17845, L1999_23250.
(6) 4-Hydroxy-2-oxopentanoate => Pyruvate + Acetaldehyde. Acetaldehyde + Pyruvate <=> 4-Hydroxy-2-oxopentanoate (R00750, EC 4.1.3.39). Catalysed by 4-hydroxy 2-oxovalerate aldolase: dmpG (L1999_04975), L1999_12725, dmpG (L1999_17445).
(7) Acetaldehyde => Acetyl-CoA. Acetaldehyde + CoA + NAD+ <=> Acetyl-CoA + NADH + H+ (R00228, EC 1.2.1.10). Catalysed by acetaldehyde dehydrogenase / alcohol dehydrogenase: adhE (L1999_07515), adhE (L1999_16470); acetaldehyde dehydrogenase: L1999_04970, L1999_17450.
(8) New starting compound: 4-Methylcatechol => 2-Hydroxy-5-methyl-cis,cis-muconic semialdehyde. 4-Methylcatechol + Oxygen <=> 2-Hydroxy-5-methyl-cis,cis-muconic semialdehyde (R05295, EC 1.13.11.2). Catalysed by catechol 2,3-dioxygenase: L1999_05695; catechol 2,3-dioxygenase: L1999_02780.
(9) 2-Hydroxy-5-methyl-cis,cis-muconic semialdehyde => 2-Hydroxy-5-methyl-cis,cis-muconate. 2-Hydroxy-5-methyl-cis,cis-muconic semialdehyde + NAD+ + H2O <=> 2-Hydroxy-5-methyl-cis,cis-muconate + NADH + H+ (R05353, EC 1.2.1.85). Catalysed by aminomuconate-semialdehyde/2-hydroxymuconate-6-semialdehyde dehydrogenase: L1999_11890, L1999_17425, L1999_17850.
(10) 2-Hydroxy-5-methyl-cis,cis-muconate <=> 2-Oxo-5-methyl-cis-muconate (R05389, EC 5.3.2.6). Catalysed by 4-oxalocrotonate tautomerase: L1999_11905, L1999_15210, L1999_17430, L1999_17835, L1999_28745.
(11) 2-Oxo-5-methyl-cis-muconate => 2-Hydroxy-cis-hex-2,4-dienoate. 2-Oxo-5-methyl-cis-muconate <=> 2-Hydroxy-cis-hex-2,4-dienoate + CO2 (R05374, EC 4.1.1.77). Catalysed by 2-oxo-3-hexenedioate decarboxylase: L1999_11900, L1999_17840.
* Alternative to steps 9-11: 2-Hydroxy-5-methyl-cis,cis-muconic semialdehyde => 2-Hydroxy-cis-hex-2,4-dienoate. 2-Hydroxy-5-methyl-cis,cis-muconic semialdehyde + H2O <=> Formate + 2-Hydroxy-cis-hex-2,4-dienoate (R05865, EC 3.7.1.9). Catalysed by 2-hydroxymuconate-semialdehyde hydrolase: L1999_08970, L1999_09005.
(12) 2-Hydroxy-cis-hex-2,4-dienoate => 4-Hydroxy-2-oxohexanoic acid. Reaction R05864. No gene is listed for this step.
(13) 4-Hydroxy-2-oxohexanoic acid => Pyruvate + Propanal. Reaction R05298. No gene is listed for this step.
(14) Propanal => Propanoyl-CoA. Reaction R09097. No gene is listed for this step.

[Trans-cinnamate degradation, trans-cinnamate => acetyl-CoA (module M00545, complete in this genome)]
(1) trans-Cinnamate => cis-3-(3-Carboxyethenyl)-3,5-cyclohexadiene-1,2-diol. Reaction R06783. No gene is listed for this step.
(2) cis-3-(3-Carboxyethenyl)-3,5-cyclohexadiene-1,2-diol => trans-2,3-Dihydroxycinnamate. Reaction R06785. No gene is listed for this step.
(3) From the substrate of step 1: trans-Cinnamate => trans-3-Hydroxycinnamate. Reaction R06781. No gene is listed for this step.
(4) trans-3-Hydroxycinnamate => trans-2,3-Dihydroxycinnamate. trans-3-Hydroxycinnamate + Oxygen + NADH + H+ <=> trans-2,3-Dihydroxycinnamate + H2O + NAD+ (R06787, EC 1.14.13.127). Catalysed by 3-(3-hydroxy-phenyl)propionate hydroxylase: L1999_10140.
(5) trans-2,3-Dihydroxycinnamate => 2-Hydroxy-6-ketononatrienedioate. trans-2,3-Dihydroxycinnamate + Oxygen <=> 2-Hydroxy-6-ketononatrienedioate (R06788, EC 1.13.11.16). Catalysed by 2,3-dihydroxyphenylpropionate 1,2-dioxygenase: L1999_03360, L1999_23255.
(6) 2-Hydroxy-6-ketononatrienedioate => 2-Hydroxy-2,4-pentadienoate. 2-Hydroxy-6-ketononatrienedioate + H2O <=> 2-Hydroxy-2,4-pentadienoate + Fumarate (R06789, EC 3.7.1.14). Catalysed by 2-hydroxy-6-oxonona-2,4-dienedioate hydrolase: L1999_03365, L1999_23260.
(7) 2-Hydroxy-2,4-pentadienoate => 4-Hydroxy-2-oxopentanoate. Reaction R02601 (L1999_03370, L1999_11895, L1999_17435, L1999_17440, L1999_17845, L1999_23250), as in step 5 of module M00569.
(8) 4-Hydroxy-2-oxopentanoate => Acetaldehyde. Reaction R00750 (dmpG, L1999_12725), as in step 6 of module M00569.
(9) Acetaldehyde => Acetyl-CoA. Reaction R00228 (adhE, L1999_04970, L1999_17450), as in step 7 of module M00569.

[Biphenyl degradation, biphenyl => 2-oxopent-4-enoate + benzoate (module M00543, partly present)]
(1) Biphenyl => cis-2,3-Dihydro-2,3-dihydroxybiphenyl. Biphenyl + Oxygen + NADH + H+ <=> cis-2,3-Dihydro-2,3-dihydroxybiphenyl + NAD+ (R05263, EC 1.14.12.18). Catalysed by biphenyl 2,3-dioxygenase ferredoxin component: L1999_23275. Alternatively: Biphenyl + Oxygen + NADPH + H+ <=> cis-2,3-Dihydro-2,3-dihydroxybiphenyl + NADP+ (R05264, EC 1.14.12.18). Catalysed by biphenyl 2,3-dioxygenase ferredoxin component: L1999_23275.
(2) cis-2,3-Dihydro-2,3-dihydroxybiphenyl => Biphenyl-2,3-diol. cis-2,3-Dihydro-2,3-dihydroxybiphenyl + NAD+ <=> Biphenyl-2,3-diol + NADH + H+ (R05239, EC 1.3.1.56). Catalysed by cis-2,3-dihydrobiphenyl-2,3-diol dehydrogenase: hcaB (L1999_23270).
(3) Biphenyl-2,3-diol => 2-Hydroxy-6-oxo-6-phenylhexa-2,4-dienoate. Biphenyl-2,3-diol + Oxygen <=> 2-Hydroxy-6-oxo-6-phenylhexa-2,4-dienoate (R03462, EC 1.13.11.39). Catalysed by biphenyl-2,3-diol 1,2-dioxygenase: L1999_08985, L1999_09010, L1999_17535.
(4) 2-Hydroxy-6-oxo-6-phenylhexa-2,4-dienoate => 2-Hydroxy-2,4-pentadienoate + Benzoate. Reaction R02606. No gene is listed for this step.
(5) New starting compound: 4-Chlorobiphenyl => cis-2,3-Dihydro-2,3-dihydroxy-4'-chlorobiphenyl. 4-Chlorobiphenyl + Oxygen + NADH + H+ <=> cis-2,3-Dihydro-2,3-dihydroxy-4'-chlorobiphenyl + NAD+ (R05261, EC 1.14.12.18). Catalysed by biphenyl 2,3-dioxygenase ferredoxin component: L1999_23275. Alternatively: 4-Chlorobiphenyl + Oxygen + NADPH + H+ <=> cis-2,3-Dihydro-2,3-dihydroxy-4'-chlorobiphenyl + NADP+ (R05262, EC 1.14.12.18). Catalysed by biphenyl 2,3-dioxygenase ferredoxin component: L1999_23275.
(6) cis-2,3-Dihydro-2,3-dihydroxy-4'-chlorobiphenyl => 2,3-Dihydroxy-4'-chlorobiphenyl. cis-2,3-Dihydro-2,3-dihydroxy-4'-chlorobiphenyl + NAD+ <=> 2,3-Dihydroxy-4'-chlorobiphenyl + NADH + H+ (R05241, EC 1.3.1.56). Catalysed by cis-2,3-dihydrobiphenyl-2,3-diol dehydrogenase: hcaB.
(7) 2,3-Dihydroxy-4'-chlorobiphenyl => 2-Hydroxy-6-oxo-6-(4'-chlorophenyl)-hexa-2,4-dienoate. 2,3-Dihydroxy-4'-chlorobiphenyl + Oxygen <=> 2-Hydroxy-6-oxo-6-(4'-chlorophenyl)-hexa-2,4-dienoate (R05245, EC 1.13.11.39). Catalysed by biphenyl-2,3-diol 1,2-dioxygenase: L1999_08985, L1999_09010, L1999_17535.
(8) 2-Hydroxy-6-oxo-6-(4'-chlorophenyl)-hexa-2,4-dienoate => 2-Hydroxy-2,4-pentadienoate + 4-Chlorobenzoate. Reaction R05359. No gene is listed for this step.

[Further reactions]
* 3,4-Dihydroxyphenylacetate => 2-Hydroxy-5-carboxymethylmuconate semialdehyde. 3,4-Dihydroxyphenylacetate + Oxygen <=> 2-Hydroxy-5-carboxymethylmuconate semialdehyde (R03303, EC 1.13.11.15). Catalysed by 3,4-dihydroxyphenylacetate 2,3-dioxygenase: L1999_11910.
* p-Cumate => cis-2,3-Dihydroxy-2,3-dihydro-p-cumate. p-Cumate + Oxygen + NADH + H+ <=> cis-2,3-Dihydroxy-2,3-dihydro-p-cumate + NAD+ (R05247, EC 1.14.12.25). Catalysed by p-cumate 2,3-dioxygenase subunit alpha: L1999_17820; p-cumate 2,3-dioxygenase subunit beta: L1999_17815.
* 2,3-Dihydroxy-p-cumate => 2-Hydroxy-3-carboxy-6-oxo-7-methylocta-2,4-dienoate. 2,3-Dihydroxy-p-cumate + Oxygen <=> 2-Hydroxy-3-carboxy-6-oxo-7-methylocta-2,4-dienoate (R05248, EC 1.13.11.-). Catalysed by 2,3-dihydroxy-p-cumate/2,3-dihydroxybenzoate 3,4-dioxygenase: L1999_10055, L1999_17810.
* Succinate + 2-Hydroxy-2,4-pentadienoate => 2-Hydroxy-6-oxonona-2,4-diene-1,9-dioate. 2-Hydroxy-2,4-pentadienoate + Succinate <=> 2-Hydroxy-6-oxonona-2,4-diene-1,9-dioate + H2O (R02603, EC 3.7.1.14). Catalysed by 2-hydroxy-6-oxonona-2,4-dienedioate hydrolase: L1999_03365, L1999_23260.
* 2-Carboxy-2,5-dihydro-5-oxofuran-2-acetate => 2-Oxo-2,3-dihydrofuran-5-acetate. 2-Carboxy-2,5-dihydro-5-oxofuran-2-acetate <=> 2-Oxo-2,3-dihydrofuran-5-acetate + CO2 (R03470, EC 4.1.1.44). Catalysed by 4-carboxymuconolactone decarboxylase: L1999_15190.
* 4-Hydroxybenzoate => 3,4-Dihydroxybenzoate. 4-Hydroxybenzoate + Oxygen + NADPH + H+ <=> 3,4-Dihydroxybenzoate + NADP+ + H2O (R01298, EC 1.14.13.2). Catalysed by p-hydroxybenzoate 3-monooxygenase: L1999_18040.
* 2,3-Dihydroxytoluene => 2-Hydroxy-6-keto-2,4-heptadienoate. 2,3-Dihydroxytoluene + Oxygen <=> 2-Hydroxy-6-keto-2,4-heptadienoate (R04089, EC 1.13.11.2). Catalysed by catechol 2,3-dioxygenase: L1999_05695; catechol 2,3-dioxygenase: L1999_02780.
* epsilon-Caprolactone => 6-Hydroxyhexanoic acid. epsilon-Caprolactone + H2O <=> 6-Hydroxyhexanoic acid (R03751, EC 3.1.1.83). Catalysed by epsilon-lactone hydrolase: L1999_11960.
* 4-Hydroxyphenylacetate => 3,4-Dihydroxyphenylacetate. 4-Hydroxyphenylacetate + Oxygen + NADH + H+ <=> 3,4-Dihydroxyphenylacetate + NAD+ + H2O (R02698, EC 1.14.14.9). Catalysed by 4-hydroxyphenylacetate 3-monooxygenase: hpaB (L1999_03220), L1999_17470.
* 3-Vinylcatechol => 2-Hydroxy-6-oxoocta-2,4,7-trienoate. 3-Vinylcatechol + Oxygen <=> 2-Hydroxy-6-oxoocta-2,4,7-trienoate (R05404, EC 1.13.11.2). Catalysed by catechol 2,3-dioxygenase: L1999_05695; catechol 2,3-dioxygenase: L1999_02780.
* 2-Hydroxy-6-oxoocta-2,4,7-trienoate => Acrylic acid + 2-Hydroxy-2,4-pentadienoate. 2-Hydroxy-6-oxoocta-2,4,7-trienoate + H2O <=> 2-Hydroxy-2,4-pentadienoate + Acrylic acid (R05362, EC 3.7.1.9). Catalysed by 2-hydroxymuconate-semialdehyde hydrolase: L1999_08970, L1999_09005.
* 2-Hydroxy-6-oxo-octa-2,4-dienoate => Propanoate + 2-Hydroxy-2,4-pentadienoate. 2-Hydroxy-6-oxo-octa-2,4-dienoate + H2O <=> 2-Hydroxy-2,4-pentadienoate + Propanoate (R05366, EC 3.7.1.-). Catalysed by 2-hydroxy-6-oxo-octa-2,4-dienoate hydrolase: L1999_17545.
* 1,1-Dichloro-2,2-bis(4-chlorophenyl)ethylene => cis-3-[2,2-Dichloro-1-(4-chlorophenyl)vinyl]-6-chlorocyclohexa-3,5-diene-1,2-diol. 1,1-Dichloro-2,2-bis(4-chlorophenyl)ethylene + NADH + H+ + Oxygen <=> cis-3-[2,2-Dichloro-1-(4-chlorophenyl)vinyl]-6-chlorocyclohexa-3,5-diene-1,2-diol + NAD+ (R05475, EC 1.14.12.-). Catalysed by biphenyl 2,3-dioxygenase ferredoxin component: L1999_23275.
* 1,1-Dichloro-2-(dihydroxy-4'-chlorophenyl)-2-(4'-chlorophenyl)ethylene => 6-Oxo-2-hydroxy-7-(4'-chlorophenyl)-3,8,8-trichloroocta-2E,4E,7E-trienoate. 1,1-Dichloro-2-(dihydroxy-4'-chlorophenyl)-2-(4'-chlorophenyl)ethylene + Oxygen <=> 6-Oxo-2-hydroxy-7-(4'-chlorophenyl)-3,8,8-trichloroocta-2E,4E,7E-trienoate (R05256, EC 1.13.11.-). Catalysed by biphenyl-2,3-diol 1,2-dioxygenase: L1999_08985, L1999_09010, L1999_17535.
* (4R,7R)-4-Isopropenyl-7-methyl-2-oxo-oxepanone => (3R)-6-Hydroxy-3-isopropenyl-heptanoate. (4R,7R)-4-Isopropenyl-7-methyl-2-oxo-oxepanone + H2O <=> (3R)-6-Hydroxy-3-isopropenyl-heptanoate (R06390, EC 3.1.1.83). Catalysed by epsilon-lactone hydrolase: L1999_11960.
* 3-(3-Hydroxyphenyl)propanoic acid => 3-(2,3-Dihydroxyphenyl)propanoate. 3-(3-Hydroxyphenyl)propanoic acid + Oxygen + NADH + H+ <=> 3-(2,3-Dihydroxyphenyl)propanoate + H2O + NAD+ (R06786, EC 1.14.13.127). Catalysed by 3-(3-hydroxy-phenyl)propionate hydroxylase: L1999_10140.
* 3-(2,3-Dihydroxyphenyl)propanoate => 2-Hydroxy-6-oxonona-2,4-diene-1,9-dioate. 3-(2,3-Dihydroxyphenyl)propanoate + Oxygen <=> 2-Hydroxy-6-oxonona-2,4-diene-1,9-dioate (R04376, EC 1.13.11.16). Catalysed by 2,3-dihydroxyphenylpropionate 1,2-dioxygenase: L1999_03360, L1999_23255.
* 1-Hydroxymethylnaphthalene => 1-Naphthaldehyde. 1-Hydroxymethylnaphthalene + NAD+ <=> 1-Naphthaldehyde + NADH + H+ (R06917, EC 1.1.1.1). Catalysed by S-(hydroxymethyl)glutathione dehydrogenase / alcohol dehydrogenase: L1999_13995, L1999_26740; acetaldehyde dehydrogenase / alcohol dehydrogenase: adhE.
* (2-Naphthyl)methanol => 2-Naphthaldehyde. (2-Naphthyl)methanol + NAD+ <=> 2-Naphthaldehyde + NADH + H+ (R06927, EC 1.1.1.1). Catalysed by S-(hydroxymethyl)glutathione dehydrogenase / alcohol dehydrogenase: L1999_13995, L1999_26740; acetaldehyde dehydrogenase / alcohol dehydrogenase: adhE.

[Modules complete in this genome]
* Trans-cinnamate degradation, trans-cinnamate => acetyl-CoA (M00545)
* Catechol meta-cleavage, catechol => acetyl-CoA / 4-methylcatechol => propanoyl-CoA (M00569)
